Transport, periplasmatic in Escherichia coli O104 H4 str 11 02913 (part 4 of 6)
Subsystem of AGORA2 Escherichia coli O104 H4 str 11 02913, a genome-scale metabolic model of Escherichia coli O104 H4 str 11 02913, version 2.01. It holds 1159 reactions.

- ATP [cytosol] + glycine betaine [periplasm] + Water [cytosol] -> ADP [cytosol] + glycine betaine [cytosol] + proton [cytosol] + hydrogenphosphate [cytosol]. Glycine betaine transport via ABC system, periplasmatic, no gene assigned.
- glycine betaine [periplasm] + proton [periplasm] <-> glycine betaine [cytosol] + proton [cytosol]. Glycine betaine transport via proton symport, reversible, periplasmatic, no gene assigned.
- Glycerol 3-phosphate [extracellular space] <-> Glycerol 3-phosphate [periplasm]. Glycerol 3-phosphate diffusion extracellular to periplasm, no gene assigned.
- ATP [cytosol] + Glycerol 3-phosphate [periplasm] + Water [cytosol] -> ADP [cytosol] + Glycerol 3-phosphate [cytosol] + proton [cytosol] + hydrogenphosphate [cytosol]. sn-Glycerol 3-phosphate transport via ABC system, periplasmatic (EC 3.6.3.20), no gene assigned.
- Glycerol 3-phosphate [periplasm] + proton [periplasm] -> Glycerol 3-phosphate [cytosol] + proton [cytosol]. glycerol-3-phosphate transport in via proton symport irreversible, periplasmatic, no gene assigned.
- glycolate [extracellular space] <-> glycolate [periplasm]. glycolate diffusion extracellular to periplasm, no gene assigned.
- glycolate [periplasm] + proton [periplasm] <-> glycolate [cytosol] + proton [cytosol]. glycolate transport via proton symport, reversible, periplasmatic, no gene assigned.
- Gly-Cys [extracellular space] <-> Gly-Cys [periplasm]. Gly-Cys diffusion extracellular to periplasm, no gene assigned.
- ATP [cytosol] + Gly-Cys [periplasm] + Water [cytosol] -> ADP [cytosol] + Gly-Cys [cytosol] + proton [cytosol] + hydrogenphosphate [cytosol]. Gly-Cys ABC transporter, periplasmatic, no gene assigned.
- Glycerol [extracellular space] <-> Glycerol [periplasm]. Glycerol diffusion extracellular to periplasm, no gene assigned.
- Glycerol [cytosol] <-> Glycerol [periplasm]. Glycerol Transport via Channel, periplasmatic, no gene assigned.
- Glycyl-L-glutamine [extracellular space] <-> Glycyl-L-glutamine [periplasm]. Glycyl-L-glutamine diffusion extracellular to periplasm, no gene assigned.
- ATP [cytosol] + Glycyl-L-glutamine [periplasm] + Water [cytosol] -> ADP [cytosol] + Glycyl-L-glutamine [cytosol] + proton [cytosol] + hydrogenphosphate [cytosol]. Glycyl-L-glutamine transport via ABC system, periplasmatic, no gene assigned.
- Glycyl-L-glutamate [extracellular space] <-> Glycyl-L-glutamate [periplasm]. Glycyl-L-glutamate diffusion extracellular to periplasm, no gene assigned.
- ATP [cytosol] + Glycyl-L-glutamate [periplasm] + Water [cytosol] -> ADP [cytosol] + Glycyl-L-glutamate [cytosol] + proton [cytosol] + hydrogenphosphate [cytosol]. Glycyl-L-glutamate transport via ABC system, periplasmatic, no gene assigned.
- Glycylleucine [extracellular space] <-> Glycylleucine [periplasm]. Glycylleucine diffusion extracellular to periplasm, no gene assigned.
- Glycylleucine [periplasm] + proton [periplasm] -> Glycylleucine [cytosol] + proton [cytosol]. Transport of Glycylleucine by the Apical Pept1 Amino Acid Transporters, periplasmatic, no gene assigned.
- Glycyl-L-methionine [extracellular space] <-> Glycyl-L-methionine [periplasm]. Glycyl-L-methionine diffusion extracellular to periplasm, no gene assigned.
- ATP [cytosol] + Glycyl-L-methionine [periplasm] + Water [cytosol] -> ADP [cytosol] + Glycyl-L-methionine [cytosol] + proton [cytosol] + hydrogenphosphate [cytosol]. Glycyl-L-methionine transport via ABC system, periplasmatic, no gene assigned.
- Glycylphenylalanine [extracellular space] <-> Glycylphenylalanine [periplasm]. Glycylphenylalanine diffusion extracellular to periplasm, no gene assigned.
- ATP [cytosol] + Glycylphenylalanine [periplasm] + Water [cytosol] -> ADP [cytosol] + Glycylphenylalanine [cytosol] + proton [cytosol] + hydrogenphosphate [cytosol]. Glycyl-L-phenylalanine transport via ABC system, periplasmatic, no gene assigned.
- Glycylproline [extracellular space] <-> Glycylproline [periplasm]. Glycylproline diffusion extracellular to periplasm, no gene assigned.
- ATP [cytosol] + Glycylproline [periplasm] + Water [cytosol] -> ADP [cytosol] + Glycylproline [cytosol] + proton [cytosol] + hydrogenphosphate [cytosol]. Glycyl-L-proline transport via ABC system, periplasmatic, no gene assigned.
- Glycyl-L-tyrosine [extracellular space] <-> Glycyl-L-tyrosine [periplasm]. Glycyl-L-tyrosine diffusion extracellular to periplasm, no gene assigned.
- ATP [cytosol] + Glycyl-L-tyrosine [periplasm] + Water [cytosol] -> ADP [cytosol] + Glycyl-L-tyrosine [cytosol] + proton [cytosol] + hydrogenphosphate [cytosol]. Glycyl-L-tyrosine transport via ABC system, periplasmatic, no gene assigned.
- Glycine [extracellular space] <-> Glycine [periplasm]. Glycine diffusion extracellular to periplasm, no gene assigned.
- Glycine [periplasm] + proton [periplasm] <-> Glycine [cytosol] + proton [cytosol]. Glycine Reversible Transport via Proton Symport, periplasmatic, no gene assigned.
- Gemfibrozil 1-O-Beta-Glucuronide [extracellular space] <-> Gemfibrozil 1-O-Beta-Glucuronide [periplasm]. Gemfibrozil 1-O-Beta-Glucuronide diffusion extracellular to periplasm, no gene assigned.
- Gemfibrozil 1-O-Beta-Glucuronide [periplasm] + proton [periplasm] -> Gemfibrozil 1-O-Beta-Glucuronide [cytosol] + proton [cytosol]. Glucuronate transport in via proton symport Gemfibrozil 1-O-Beta-Glucuronide, periplasmatic, no gene assigned.
- M3 Glucuronide [extracellular space] <-> M3 Glucuronide [periplasm]. M3 Glucuronide diffusion extracellular to periplasm, no gene assigned.
- M3 Glucuronide [periplasm] + proton [periplasm] -> M3 Glucuronide [cytosol] + proton [cytosol]. Glucuronate transport in via proton symport M3 Glucuronide, periplasmatic, no gene assigned.
- Gemfibrozil M3 (Benzoic Acid Metabolite) [cytosol] -> Gemfibrozil M3 (Benzoic Acid Metabolite) [periplasm]. beta-glucuronidase reaction product export Gemfibrozil M3 (Benzoic Acid Metabolite), periplasmatic, no gene assigned.
- Gemfibrozil M3 (Benzoic Acid Metabolite) [extracellular space] <-> Gemfibrozil M3 (Benzoic Acid Metabolite) [periplasm]. Gemfibrozil M3 (Benzoic Acid Metabolite) diffusion extracellular to periplasm, no gene assigned.
- M2 Glucuronide [extracellular space] <-> M2 Glucuronide [periplasm]. M2 Glucuronide diffusion extracellular to periplasm, no gene assigned.
- M2 Glucuronide [periplasm] + proton [periplasm] -> M2 Glucuronide [cytosol] + proton [cytosol]. Glucuronate transport in via proton symport M2 Glucuronide, periplasmatic, no gene assigned.
- Gemfibrozil M2 (Benzyl Alcohol Metabolite) [cytosol] -> Gemfibrozil M2 (Benzyl Alcohol Metabolite) [periplasm]. beta-glucuronidase reaction product export Gemfibrozil M2 (Benzyl Alcohol Metabolite), periplasmatic, no gene assigned.
- Gemfibrozil M2 (Benzyl Alcohol Metabolite) [extracellular space] <-> Gemfibrozil M2 (Benzyl Alcohol Metabolite) [periplasm]. Gemfibrozil M2 (Benzyl Alcohol Metabolite) diffusion extracellular to periplasm, no gene assigned.
- M1 Glucuronide [extracellular space] <-> M1 Glucuronide [periplasm]. M1 Glucuronide diffusion extracellular to periplasm, no gene assigned.
- M1 Glucuronide [periplasm] + proton [periplasm] -> M1 Glucuronide [cytosol] + proton [cytosol]. Glucuronate transport in via proton symport M1 Glucuronide, periplasmatic, no gene assigned.
- Gemfibrozil M1 (4-Ring Hydroxylated Metabolite) [cytosol] -> Gemfibrozil M1 (4-Ring Hydroxylated Metabolite) [periplasm]. beta-glucuronidase reaction product export Gemfibrozil M1 (4-Ring Hydroxylated Metabolite), periplasmatic, no gene assigned.
- Gemfibrozil M1 (4-Ring Hydroxylated Metabolite) [extracellular space] <-> Gemfibrozil M1 (4-Ring Hydroxylated Metabolite) [periplasm]. Gemfibrozil M1 (4-Ring Hydroxylated Metabolite) diffusion extracellular to periplasm, no gene assigned.
- Gemfibrozil [cytosol] -> Gemfibrozil [periplasm]. beta-glucuronidase reaction product export Gemfibrozil, periplasmatic, no gene assigned.
- Gemfibrozil [extracellular space] <-> Gemfibrozil [periplasm]. Gemfibrozil diffusion extracellular to periplasm, no gene assigned.
- Guanosine [extracellular space] <-> Guanosine [periplasm]. Guanosine diffusion extracellular to periplasm, no gene assigned.
- Guanosine [periplasm] + proton [periplasm] <-> Guanosine [cytosol] + proton [cytosol]. Guanosine Transport in via Proton Symport Reversible, periplasmatic, no gene assigned.
- glucuronide-thiomethyl-acetaminophen conjugate [extracellular space] <-> glucuronide-thiomethyl-acetaminophen conjugate [periplasm]. glucuronide-thiomethyl-acetaminophen conjugate diffusion extracellular to periplasm, no gene assigned.
- glucuronide-thiomethyl-acetaminophen conjugate [periplasm] + proton [periplasm] -> glucuronide-thiomethyl-acetaminophen conjugate [cytosol] + proton [cytosol]. Glucuronate transport in via proton symport glucuronide-thiomethyl-acetaminophen conjugate, periplasmatic, no gene assigned.
- Water [extracellular space] <-> Water [periplasm]. Water diffusion extracellular to periplasm, no gene assigned.
- Water [periplasm] <-> Water [cytosol]. H2O Transport via Diffusion, periplasmatic, no gene assigned.
- Hydrogen [cytosol] <-> Hydrogen [periplasm]. hydrogen transport, periplasmatic, no gene assigned.
- Hydrogen [extracellular space] <-> Hydrogen [periplasm]. Hydrogen diffusion extracellular to periplasm, no gene assigned.
- Hexadecanoate (n-C16:0) [extracellular space] <-> Hexadecanoate (n-C16:0) [periplasm]. Hexadecanoate (n-C16:0) diffusion extracellular to periplasm, no gene assigned.
- proton [periplasm] + Hexadecanoate (n-C16:0) [periplasm] -> proton [cytosol] + Hexadecanoate (n-C16:0) [cytosol]. Hexadecanoate transport via proton symport, periplasmatic, no gene assigned.
- hexanesulfonate [extracellular space] <-> hexanesulfonate [periplasm]. hexanesulfonate diffusion extracellular to periplasm, no gene assigned.
- ATP [cytosol] + Water [cytosol] + hexanesulfonate [periplasm] -> ADP [cytosol] + proton [cytosol] + hexanesulfonate [cytosol] + hydrogenphosphate [cytosol]. hexanesulfonate transport via ABC system, periplasmatic, no gene assigned.
- ATP [cytosol] + Water [cytosol] + Hg2+ [cytosol] -> ADP [cytosol] + proton [cytosol] + Hg2+ [periplasm] + hydrogenphosphate [cytosol]. Mercury (Hg+2) ABC transporter, periplasmatic, no gene assigned.
- Hg2+ [extracellular space] <-> Hg2+ [periplasm]. Hg2+ diffusion extracellular to periplasm, no gene assigned.
- L-histidine [extracellular space] <-> L-histidine [periplasm]. L-histidine diffusion extracellular to periplasm, no gene assigned.
- L-histidine [cytosol] <-> L-histidine [periplasm]. Transport of L-Histidine by Y+ Transporter, periplasmatic, no gene assigned.
- ATP [cytosol] + Water [cytosol] + L-histidine [periplasm] -> ADP [cytosol] + proton [cytosol] + L-histidine [cytosol] + hydrogenphosphate [cytosol]. L-histidine transport via ABC system, periplasmatic (EC 3.6.3.21), no gene assigned.
- proton [periplasm] + L-histidine [periplasm] -> proton [cytosol] + L-histidine [cytosol]. L histidine transport in via proton symport, periplasmatic, no gene assigned.
- Hesperetin 3,7-Diglucuronide [extracellular space] <-> Hesperetin 3,7-Diglucuronide [periplasm]. Hesperetin 3,7-Diglucuronide diffusion extracellular to periplasm, no gene assigned.
- proton [periplasm] + Hesperetin 3,7-Diglucuronide [periplasm] -> proton [cytosol] + Hesperetin 3,7-Diglucuronide [cytosol]. Glucuronate transport in via proton symport Hesperetin 3 7-Diglucuronide, periplasmatic, no gene assigned.
- Hesperetin 3-O-Glucuronide 7-Sulfate [extracellular space] <-> Hesperetin 3-O-Glucuronide 7-Sulfate [periplasm]. Hesperetin 3-O-Glucuronide 7-Sulfate diffusion extracellular to periplasm, no gene assigned.
- proton [periplasm] + Hesperetin 3-O-Glucuronide 7-Sulfate [periplasm] -> proton [cytosol] + Hesperetin 3-O-Glucuronide 7-Sulfate [cytosol]. Glucuronate transport in via proton symport Hesperetin 3-O-Glucuronide 7-Sulfate, periplasmatic, no gene assigned.
- Hesperetin 3-O-Glucuronide (Aglycone Of Hesperidin) [extracellular space] <-> Hesperetin 3-O-Glucuronide (Aglycone Of Hesperidin) [periplasm]. Hesperetin 3-O-Glucuronide (Aglycone Of Hesperidin) diffusion extracellular to periplasm, no gene assigned.
- proton [periplasm] + Hesperetin 3-O-Glucuronide (Aglycone Of Hesperidin) [periplasm] -> proton [cytosol] + Hesperetin 3-O-Glucuronide (Aglycone Of Hesperidin) [cytosol]. Glucuronate transport in via proton symport Hesperetin 3-O-Glucuronide (Aglycone Of Hesperidin), periplasmatic, no gene assigned.
- Hesperetin 3-O-Glucuronide (Aglycone Of Hesperidin) [cytosol] -> Hesperetin 3-O-Glucuronide (Aglycone Of Hesperidin) [periplasm]. beta-glucuronidase reaction product export Hesperetin 3-O-Glucuronide (Aglycone Of Hesperidin), periplasmatic, no gene assigned.
- Hesperetin 3-O-Sulfate [cytosol] -> Hesperetin 3-O-Sulfate [periplasm]. beta-glucuronidase reaction product export Hesperetin 3-O-Sulfate, periplasmatic, no gene assigned.
- Hesperetin 3-O-Sulfate [extracellular space] <-> Hesperetin 3-O-Sulfate [periplasm]. Hesperetin 3-O-Sulfate diffusion extracellular to periplasm, no gene assigned.
- Hesperetin 7-O-Glucuronide 3-Sulfate [extracellular space] <-> Hesperetin 7-O-Glucuronide 3-Sulfate [periplasm]. Hesperetin 7-O-Glucuronide 3-Sulfate diffusion extracellular to periplasm, no gene assigned.
- proton [periplasm] + Hesperetin 7-O-Glucuronide 3-Sulfate [periplasm] -> proton [cytosol] + Hesperetin 7-O-Glucuronide 3-Sulfate [cytosol]. Glucuronate transport in via proton symport Hesperetin 7-O-Glucuronide 3-Sulfate, periplasmatic, no gene assigned.
- Hesperetin 7-O-Glucuronide (Aglycone Of Hesperidin) [extracellular space] <-> Hesperetin 7-O-Glucuronide (Aglycone Of Hesperidin) [periplasm]. Hesperetin 7-O-Glucuronide (Aglycone Of Hesperidin) diffusion extracellular to periplasm, no gene assigned.
- proton [periplasm] + Hesperetin 7-O-Glucuronide (Aglycone Of Hesperidin) [periplasm] -> proton [cytosol] + Hesperetin 7-O-Glucuronide (Aglycone Of Hesperidin) [cytosol]. Glucuronate transport in via proton symport Hesperetin 7-O-Glucuronide (Aglycone Of Hesperidin), periplasmatic, no gene assigned.
- Hesperetin 7-O-Glucuronide (Aglycone Of Hesperidin) [cytosol] -> Hesperetin 7-O-Glucuronide (Aglycone Of Hesperidin) [periplasm]. beta-glucuronidase reaction product export Hesperetin 7-O-Glucuronide (Aglycone Of Hesperidin), periplasmatic, no gene assigned.
- Hesperetin 7-O-Sulfate [cytosol] -> Hesperetin 7-O-Sulfate [periplasm]. beta-glucuronidase reaction product export Hesperetin 7-O-Sulfate, periplasmatic, no gene assigned.
- Hesperetin 7-O-Sulfate [extracellular space] <-> Hesperetin 7-O-Sulfate [periplasm]. Hesperetin 7-O-Sulfate diffusion extracellular to periplasm, no gene assigned.
- Hesperetin [cytosol] -> Hesperetin [periplasm]. beta-glucuronidase reaction product export Hesperetin, periplasmatic, no gene assigned.
- Hesperetin [extracellular space] <-> Hesperetin [periplasm]. Hesperetin diffusion extracellular to periplasm, no gene assigned.
- Hypoxanthine [extracellular space] <-> Hypoxanthine [periplasm]. Hypoxanthine diffusion extracellular to periplasm, no gene assigned.
- Hypoxanthine [periplasm] -> Hypoxanthine [cytosol]. Hypoxanthine transport irreversible, periplasmatic, no gene assigned.
- proton [extracellular space] <-> proton [periplasm]. proton diffusion extracellular to periplasm, no gene assigned.
- ibuprofen acyl glucuronide [extracellular space] <-> ibuprofen acyl glucuronide [periplasm]. ibuprofen acyl glucuronide diffusion extracellular to periplasm, no gene assigned.
- proton [periplasm] + ibuprofen acyl glucuronide [periplasm] -> proton [cytosol] + ibuprofen acyl glucuronide [cytosol]. Glucuronate transport in via proton symport ibuprofen acyl glucuronide, periplasmatic, no gene assigned.
- ibuprofen-S [cytosol] -> ibuprofen-S [periplasm]. beta-glucuronidase reaction product export ibuprofen-S, periplasmatic, no gene assigned.
- ibuprofen-S [extracellular space] <-> ibuprofen-S [periplasm]. ibuprofen-S diffusion extracellular to periplasm, no gene assigned.
- L-Idonate [extracellular space] <-> L-Idonate [periplasm]. L-Idonate diffusion extracellular to periplasm, no gene assigned.
- proton [periplasm] + L-Idonate [periplasm] <-> proton [cytosol] + L-Idonate [cytosol]. L-idonate transport via proton symport, reversible, periplasmatic (EC 3.6.3), no gene assigned.
- L-isoleucine [extracellular space] <-> L-isoleucine [periplasm]. L-isoleucine diffusion extracellular to periplasm, no gene assigned.
- ATP [cytosol] + Water [cytosol] + L-isoleucine [periplasm] -> ADP [cytosol] + proton [cytosol] + L-isoleucine [cytosol] + hydrogenphosphate [cytosol]. L-isoleucine transport via ABC system, periplasmatic, no gene assigned.
- proton [periplasm] + L-isoleucine [periplasm] <-> proton [cytosol] + L-isoleucine [cytosol]. L-isoleucine reversible transport via proton symport, periplasmatic, no gene assigned.
- L-isoleucine [periplasm] + Sodium [periplasm] -> L-isoleucine [cytosol] + Sodium [cytosol]. Transport of L-Isoleucine  via Sodium Symport, periplasmatic, no gene assigned.
- Indomethacin Glucuronide [extracellular space] <-> Indomethacin Glucuronide [periplasm]. Indomethacin Glucuronide diffusion extracellular to periplasm, no gene assigned.
- proton [periplasm] + Indomethacin Glucuronide [periplasm] -> proton [cytosol] + Indomethacin Glucuronide [cytosol]. Glucuronate transport in via proton symport Indomethacin Glucuronide, periplasmatic, no gene assigned.
- Indomethacin [cytosol] -> Indomethacin [periplasm]. beta-glucuronidase reaction product export Indomethacin, periplasmatic, no gene assigned.
- Indomethacin [extracellular space] <-> Indomethacin [periplasm]. Indomethacin diffusion extracellular to periplasm, no gene assigned.
- indole-3-acetate [extracellular space] <-> indole-3-acetate [periplasm]. indole-3-acetate diffusion extracellular to periplasm, no gene assigned.
- proton [periplasm] + indole-3-acetate [periplasm] <-> proton [cytosol] + indole-3-acetate [cytosol]. Indole-3-acetate transport in via proton symport reversible, periplasmatic, no gene assigned.
- Indole [extracellular space] <-> Indole [periplasm]. Indole diffusion extracellular to periplasm, no gene assigned.
- proton [periplasm] + Indole [periplasm] <-> proton [cytosol] + Indole [cytosol]. Indole transport via proton symport, reversible, periplasmatic, no gene assigned.
- Inosine [extracellular space] <-> Inosine [periplasm]. Inosine diffusion extracellular to periplasm, no gene assigned.
- proton [periplasm] + Inosine [periplasm] <-> proton [cytosol] + Inosine [cytosol]. Inosine Transport in via Proton Symport, Reversible, periplasmatic, no gene assigned.
- Indanyl Glucuronide M1 [extracellular space] <-> Indanyl Glucuronide M1 [periplasm]. Indanyl Glucuronide M1 diffusion extracellular to periplasm, no gene assigned.
- proton [periplasm] + Indanyl Glucuronide M1 [periplasm] -> proton [cytosol] + Indanyl Glucuronide M1 [cytosol]. Glucuronate transport in via proton symport Indanyl Glucuronide M1, periplasmatic, no gene assigned.
- Indinavir [cytosol] -> Indinavir [periplasm]. beta-glucuronidase reaction product export Indinavir, periplasmatic, no gene assigned.
- Indinavir [extracellular space] <-> Indinavir [periplasm]. Indinavir diffusion extracellular to periplasm, no gene assigned.
- Isethionic acid [extracellular space] <-> Isethionic acid [periplasm]. Isethionic acid diffusion extracellular to periplasm, no gene assigned.
- ATP [cytosol] + Water [cytosol] + Isethionic acid [periplasm] -> ADP [cytosol] + proton [cytosol] + Isethionic acid [cytosol] + hydrogenphosphate [cytosol]. isethionate transport via ABC system, periplasmatic, no gene assigned.
- Isoniazid [extracellular space] <-> Isoniazid [periplasm]. Isoniazid diffusion extracellular to periplasm, no gene assigned.
- Isoniazid [periplasm] <-> Isoniazid [cytosol]. Isoniazid permease, periplasmatic, no gene assigned.
- Isosorbide 5-Mononitrate 2-Beta-D-Glucuronide [extracellular space] <-> Isosorbide 5-Mononitrate 2-Beta-D-Glucuronide [periplasm]. Isosorbide 5-Mononitrate 2-Beta-D-Glucuronide diffusion extracellular to periplasm, no gene assigned.
- proton [periplasm] + Isosorbide 5-Mononitrate 2-Beta-D-Glucuronide [periplasm] -> proton [cytosol] + Isosorbide 5-Mononitrate 2-Beta-D-Glucuronide [cytosol]. Glucuronate transport in via proton symport Isosorbide 5-Mononitrate 2-Beta-D-Glucuronide, periplasmatic, no gene assigned.
- Isosorbide 5-Mononitrate [cytosol] -> Isosorbide 5-Mononitrate [periplasm]. beta-glucuronidase reaction product export Isosorbide 5-Mononitrate, periplasmatic, no gene assigned.
- Isosorbide 5-Mononitrate [extracellular space] <-> Isosorbide 5-Mononitrate [periplasm]. Isosorbide 5-Mononitrate  diffusion extracellular to periplasm, no gene assigned.
- Ketoprofen Glucuronide [extracellular space] <-> Ketoprofen Glucuronide [periplasm]. Ketoprofen Glucuronide diffusion extracellular to periplasm, no gene assigned.
- proton [periplasm] + Ketoprofen Glucuronide [periplasm] -> proton [cytosol] + Ketoprofen Glucuronide [cytosol]. Glucuronate transport in via proton symport Ketoprofen Glucuronide, periplasmatic, no gene assigned.
- Ketoprofen (2-(3-Benzoylphenyl)Propionic Acid) [cytosol] -> Ketoprofen (2-(3-Benzoylphenyl)Propionic Acid) [periplasm]. beta-glucuronidase reaction product export Ketoprofen (2-(3-Benzoylphenyl)Propionic Acid), periplasmatic, no gene assigned.
- Ketoprofen (2-(3-Benzoylphenyl)Propionic Acid) [extracellular space] <-> Ketoprofen (2-(3-Benzoylphenyl)Propionic Acid) [periplasm]. Ketoprofen (2-(3-Benzoylphenyl)Propionic Acid) diffusion extracellular to periplasm, no gene assigned.
- potassium [extracellular space] <-> potassium [periplasm]. potassium diffusion extracellular to periplasm, no gene assigned.
- potassium [periplasm] <-> potassium [cytosol]. potassium transport via uniport reversible (facilitated diffusion), periplasmatic, no gene assigned.
- proton [periplasm] + potassium [cytosol] -> proton [cytosol] + potassium [periplasm]. potassium proton antiporter irreversible, periplasmatic, no gene assigned.
- Lactulose [extracellular space] <-> Lactulose [periplasm]. Lactulose diffusion extracellular to periplasm, no gene assigned.
- proton [periplasm] + Lactulose [periplasm] <-> proton [cytosol] + Lactulose [cytosol]. Lactulose transport via proton symport, periplasmatic, no gene assigned.
- D-lactate [extracellular space] <-> D-lactate [periplasm]. D-lactate diffusion extracellular to periplasm, no gene assigned.
- proton [periplasm] + D-lactate [periplasm] <-> proton [cytosol] + D-lactate [cytosol]. D-Lactate Transport via Proton Symport, periplasmatic, no gene assigned.
- L-lactate [extracellular space] <-> L-lactate [periplasm]. L-lactate diffusion extracellular to periplasm, no gene assigned.
- proton [periplasm] + L-lactate [periplasm] <-> proton [cytosol] + L-lactate [cytosol]. L-Lactate Reversible Transport via Proton Symport, periplasmatic, no gene assigned.
- Lactose [extracellular space] <-> Lactose [periplasm]. Lactose diffusion extracellular to periplasm, no gene assigned.
- ATP [cytosol] + Water [cytosol] + Lactose [periplasm] -> ADP [cytosol] + proton [cytosol] + Lactose [cytosol] + hydrogenphosphate [cytosol]. lactose transport via ABC system (import), periplasmatic, no gene assigned.
- proton [periplasm] + Lactose [periplasm] <-> proton [cytosol] + Lactose [cytosol]. Lactose transport via proton symport, periplasmatic, no gene assigned.
- L-cysteate(1-) [extracellular space] <-> L-cysteate(1-) [periplasm]. L-cysteate(1-) diffusion extracellular to periplasm, no gene assigned.
- L-cysteate(1-) [periplasm] + ATP [cytosol] + Water [cytosol] -> L-cysteate(1-) [cytosol] + ADP [cytosol] + proton [cytosol] + hydrogenphosphate [cytosol]. L-cysteate transport via ABC system, periplasmatic, no gene assigned.
- L-leucine [extracellular space] <-> L-leucine [periplasm]. L-leucine diffusion extracellular to periplasm, no gene assigned.
- ATP [cytosol] + Water [cytosol] + L-leucine [periplasm] -> ADP [cytosol] + proton [cytosol] + L-leucine [cytosol] + hydrogenphosphate [cytosol]. L-leucine transport via ABC system, periplasmatic, no gene assigned.
- proton [periplasm] + L-leucine [periplasm] <-> proton [cytosol] + L-leucine [cytosol]. L-leucine reversible transport via proton symport, periplasmatic, no gene assigned.
- L-leucine [periplasm] + Sodium [periplasm] -> L-leucine [cytosol] + Sodium [cytosol]. Transport of L-Leucine via Sodium Symport, periplasmatic, no gene assigned.
- Losartan-E3174/ losartan-M6 [cytosol] -> Losartan-E3174/ losartan-M6 [periplasm]. beta-glucuronidase reaction product export Losartan-E3174/ losartan-M6, periplasmatic, no gene assigned.
- Losartan-E3174/ losartan-M6 [extracellular space] <-> Losartan-E3174/ losartan-M6 [periplasm]. Losartan-E3174/ losartan-M6 diffusion extracellular to periplasm, no gene assigned.
- Losartan-N1-glucuronide [extracellular space] <-> Losartan-N1-glucuronide [periplasm]. Losartan-N1-glucuronide diffusion extracellular to periplasm, no gene assigned.
- proton [periplasm] + Losartan-N1-glucuronide [periplasm] -> proton [cytosol] + Losartan-N1-glucuronide [cytosol]. Glucuronate transport in via proton symport Losartan-N1-glucuronide, periplasmatic, no gene assigned.
- Losartan-M4 (glucuronide derivative) [extracellular space] <-> Losartan-M4 (glucuronide derivative) [periplasm]. Losartan-M4 (glucuronide derivative) diffusion extracellular to periplasm, no gene assigned.
- proton [periplasm] + Losartan-M4 (glucuronide derivative) [periplasm] -> proton [cytosol] + Losartan-M4 (glucuronide derivative) [cytosol]. Glucuronate transport in via proton symport Losartan-M4 (glucuronide derivative), periplasmatic, no gene assigned.
- Losartan-N2-glucuronide / Losartan-M7 [extracellular space] <-> Losartan-N2-glucuronide / Losartan-M7 [periplasm]. Losartan-N2-glucuronide / Losartan-M7 diffusion extracellular to periplasm, no gene assigned.
- proton [periplasm] + Losartan-N2-glucuronide / Losartan-M7 [periplasm] -> proton [cytosol] + Losartan-N2-glucuronide / Losartan-M7 [cytosol]. Glucuronate transport in via proton symport Losartan-N2-glucuronide / Losartan-M7, periplasmatic, no gene assigned.
- Losartan [cytosol] -> Losartan [periplasm]. beta-glucuronidase reaction product export Losartan, periplasmatic, no gene assigned.
- Losartan [extracellular space] <-> Losartan [periplasm]. Losartan diffusion extracellular to periplasm, no gene assigned.
- Glycodeoxycholic Acid [extracellular space] <-> Glycodeoxycholic Acid [periplasm]. Glycodeoxycholic Acid diffusion extracellular to periplasm, no gene assigned.
- Maltohexaose [extracellular space] <-> Maltohexaose [periplasm]. Maltohexaose diffusion extracellular to periplasm, no gene assigned.
- ATP [cytosol] + Water [cytosol] + Maltohexaose [periplasm] -> ADP [cytosol] + proton [cytosol] + Maltohexaose [cytosol] + hydrogenphosphate [cytosol]. maltohexaose transport via ABC system, periplasmatic, no gene assigned.
- maltotriose [extracellular space] <-> maltotriose [periplasm]. maltotriose diffusion extracellular to periplasm, no gene assigned.
- ATP [cytosol] + Water [cytosol] + maltotriose [periplasm] -> ADP [cytosol] + proton [cytosol] + maltotriose [cytosol] + hydrogenphosphate [cytosol]. Maltotriose transport via ABC system, periplasmatic (EC 3.6.3), no gene assigned.
- Maltose [extracellular space] <-> Maltose [periplasm]. Maltose diffusion extracellular to periplasm, no gene assigned.
- ATP [cytosol] + Water [cytosol] + Maltose [periplasm] -> ADP [cytosol] + proton [cytosol] + Maltose [cytosol] + hydrogenphosphate [cytosol]. maltose transport via ABC system, periplasmatic (EC 3.6.3.19), no gene assigned.
- Maltose [periplasm] + Phosphoenolpyruvate [cytosol] -> Maltose 6-phosphate [cytosol] + Pyruvate [cytosol]. maltose transport via PEP:Pyr PTS, periplasmatic, no gene assigned.
- L-malate [extracellular space] <-> L-malate [periplasm]. (S)-malate(2-) diffusion extracellular to periplasm, no gene assigned.
- 2 proton [periplasm] + L-malate [periplasm] -> 2 proton [cytosol] + L-malate [cytosol]. Malate transport via proton symport (2 H), periplasmatic, no gene assigned.
- proton [periplasm] + L-malate [periplasm] <-> proton [cytosol] + L-malate [cytosol]. L-malate reversible transport via proton symport, periplasmatic, no gene assigned.
- D-Mannose 6-phosphate [extracellular space] <-> D-Mannose 6-phosphate [periplasm]. D-Mannose 6-phosphate diffusion extracellular to periplasm, no gene assigned.
- D-Mannose 6-phosphate [periplasm] + 2 hydrogenphosphate [cytosol] -> D-Mannose 6-phosphate [cytosol] + 2 hydrogenphosphate [periplasm]. Mannose-6-phosphate transport via phosphate antiport, periplasmatic, no gene assigned.
- mannotriose (beta-1,4) [extracellular space] <-> mannotriose (beta-1,4) [periplasm]. mannotriose (beta-1,4) diffusion extracellular to periplasm, no gene assigned.
- ATP [cytosol] + Water [cytosol] + mannotriose (beta-1,4) [periplasm] -> ADP [cytosol] + proton [cytosol] + mannotriose (beta-1,4) [cytosol] + hydrogenphosphate [cytosol]. mannotriose transport via ABC transporter, periplasmatic, no gene assigned.
- D-Mannose [extracellular space] <-> D-Mannose [periplasm]. D-Mannose diffusion extracellular to periplasm, no gene assigned.
- ATP [cytosol] + Water [cytosol] + D-Mannose [periplasm] -> ADP [cytosol] + proton [cytosol] + D-Mannose [cytosol] + hydrogenphosphate [cytosol]. mannose transport via ABC transporter, periplasmatic, no gene assigned.
- D-Mannose [periplasm] + Phosphoenolpyruvate [cytosol] -> D-Mannose 6-phosphate [cytosol] + Pyruvate [cytosol]. D-mannose transport via PEP:Pyr PTS, periplasmatic, no gene assigned.
- Midazolam-Glucuronide [extracellular space] <-> Midazolam-Glucuronide [periplasm]. Midazolam-Glucuronide diffusion extracellular to periplasm, no gene assigned.
- proton [periplasm] + Midazolam-Glucuronide [periplasm] -> proton [cytosol] + Midazolam-Glucuronide [cytosol]. Glucuronate transport in via proton symport Midazolam-glucuronide, periplasmatic, no gene assigned.
- Midazolam Glucuronide [extracellular space] <-> Midazolam Glucuronide [periplasm]. Midazolam Glucuronide diffusion extracellular to periplasm, no gene assigned.
- proton [periplasm] + Midazolam Glucuronide [periplasm] -> proton [cytosol] + Midazolam Glucuronide [cytosol]. Glucuronate transport in via proton symport Midazolam Glucuronide, periplasmatic, no gene assigned.
- Midazolam [cytosol] -> Midazolam [periplasm]. beta-glucuronidase reaction product export Midazolam, periplasmatic, no gene assigned.
- Midazolam [extracellular space] <-> Midazolam [periplasm]. Midazolam diffusion extracellular to periplasm, no gene assigned.
- Melibiose [extracellular space] <-> Melibiose [periplasm]. Melibiose diffusion extracellular to periplasm, no gene assigned.
- proton [periplasm] + Melibiose [periplasm] <-> proton [cytosol] + Melibiose [cytosol]. Melibiose transport in via symport, reversible, periplasmatic, no gene assigned.
- methanol [extracellular space] <-> methanol [periplasm]. methanol diffusion extracellular to periplasm, no gene assigned.
- methanol [periplasm] <-> methanol [cytosol]. Methanol Diffusion, periplasmatic, no gene assigned.
- L-methionyl-L-alanine [extracellular space] <-> L-methionyl-L-alanine [periplasm]. L-methionyl-L-alanine diffusion extracellular to periplasm, no gene assigned.
- ATP [cytosol] + Water [cytosol] + L-methionyl-L-alanine [periplasm] -> ADP [cytosol] + proton [cytosol] + L-methionyl-L-alanine [cytosol] + hydrogenphosphate [cytosol]. L-methionyl-L-alanine transport via ABC system, periplasmatic, no gene assigned.
- L-methionine-R-sulfoxide [extracellular space] <-> L-methionine-R-sulfoxide [periplasm]. L-methionine-R-sulfoxide diffusion extracellular to periplasm, no gene assigned.
- ATP [cytosol] + Water [cytosol] + L-methionine-R-sulfoxide [periplasm] -> ADP [cytosol] + proton [cytosol] + L-methionine-R-sulfoxide [cytosol] + hydrogenphosphate [cytosol]. L-methionine R-oxide transport via ABC system, periplasmatic, no gene assigned.
- L-Methionine Sulfoxide [extracellular space] <-> L-Methionine Sulfoxide [periplasm]. L-Methionine Sulfoxide diffusion extracellular to periplasm, no gene assigned.
- ATP [cytosol] + Water [cytosol] + L-Methionine Sulfoxide [periplasm] -> ADP [cytosol] + proton [cytosol] + L-Methionine Sulfoxide [cytosol] + hydrogenphosphate [cytosol]. L-methionine S-oxide transport via ABC system, periplasmatic, no gene assigned.
- D-Methionine [extracellular space] <-> D-Methionine [periplasm]. D-Methionine diffusion extracellular to periplasm, no gene assigned.
- ATP [cytosol] + Water [cytosol] + D-Methionine [periplasm] -> ADP [cytosol] + proton [cytosol] + D-Methionine [cytosol] + hydrogenphosphate [cytosol]. D-methionine transport via ABC system, periplasmatic, no gene assigned.
- L-methionine [extracellular space] <-> L-methionine [periplasm]. L-methionine diffusion extracellular to periplasm, no gene assigned.
- magnesium [extracellular space] <-> magnesium [periplasm]. magnesium diffusion extracellular to periplasm, no gene assigned.
- ATP [cytosol] + Water [cytosol] + magnesium [periplasm] -> ADP [cytosol] + proton [cytosol] + magnesium [cytosol] + hydrogenphosphate [cytosol]. magnesium transport via ABC system, periplasmatic, no gene assigned.
- magnesium [cytosol] <-> magnesium [periplasm]. magnesium transport in/out via permease (no H+), periplasmatic, no gene assigned.
- Misonidazole Glucuronide [extracellular space] <-> Misonidazole Glucuronide [periplasm]. Misonidazole Glucuronide diffusion extracellular to periplasm, no gene assigned.
- proton [periplasm] + Misonidazole Glucuronide [periplasm] -> proton [cytosol] + Misonidazole Glucuronide [cytosol]. Glucuronate transport in via proton symport Misonidazole Glucuronide, periplasmatic, no gene assigned.
- Misonidazole [cytosol] -> Misonidazole [periplasm]. beta-glucuronidase reaction product export Misonidazole, periplasmatic, no gene assigned.
- Misonidazole [extracellular space] <-> Misonidazole [periplasm]. Misonidazole diffusion extracellular to periplasm, no gene assigned.
- Menaquinone 8 [cytosol] <-> Menaquinone 8 [periplasm]. Menaquinone Secretion/ Uptake (Menaquinone 8), periplasmatic, no gene assigned.
- Menaquinone 8 [extracellular space] <-> Menaquinone 8 [periplasm]. Menaquinone 8 diffusion extracellular to periplasm, no gene assigned.
- Mn2+ [extracellular space] <-> Mn2+ [periplasm]. Mn2+ diffusion extracellular to periplasm, no gene assigned.
- proton [periplasm] + Mn2+ [periplasm] -> proton [cytosol] + Mn2+ [cytosol]. manganese transport in via proton symport, periplasmatic, no gene assigned.
- D-Mannitol [extracellular space] <-> D-Mannitol [periplasm]. D-Mannitol diffusion extracellular to periplasm, no gene assigned.